universal_model (complicatedZ/CGP): Arginine and proline metabolism
Organism: an organism or community that the file does not name
88 reactions and 91 genes.

reaction | equation | compartment | EC | gene rule | PMID
ACOTA: acetylornithine transaminase | N(2)-acetyl-L-ornithine + 2-Oxoglutarate <-> 2-acetamido-5-oxopentanoate + L-glutamate | cytosol | 2.6.1.11 | 591001.3.807_7.peg | -
GLU5K: glutamate 5-kinase | ATP + L-glutamate -> ADP + L-Glutamate 5-phosphate | cytosol | 2.7.2.11 | 591001.3.243.peg | -
G5SD: glutamate-5-semialdehyde dehydrogenase | L-Glutamate 5-phosphate + H+ + NADPH -> L-Glutamate 5-semialdehyde + NADP+ + phosphate | cytosol | 1.2.1.41 | - | -
G5SDr: Glutamate-5-semialdehyde dehydrogenase, reversible | L-Glutamate 5-phosphate + H+ + NADPH <-> L-Glutamate 5-semialdehyde + NADP+ + phosphate | cytosol | 1.2.1.41 | 575584.3.1706.peg | -
ORNOAAT: L-Ornithine:2-oxo-acid aminotransferase | Ornithine + 2-Oxocarboxylate <-> L-Glutamate 5-semialdehyde + H+ + L-2-Amino acid | cytosol | - | WP_004639359.1 | -
ORNTAC: ornithine transacetylase | N(2)-acetyl-L-ornithine + L-glutamate <-> N-acetyl-L-glutamate(2-) + Ornithine | cytosol | 2.3.1.35 | 591001.3.peg.1574 or 591001.3.peg.1988 | -
ACGK: acetylglutamate kinase | N-acetyl-L-glutamate(2-) + ATP -> N-acetyl-L-gamma-glutamyl phosphate(3-) + ADP | cytosol | 2.7.2.8 | 591001.3.peg.623 | -
HYPSUCORNS: putative succinylornthine synthesis (hypothetical reaction) | Ornithine + Succinate -> H2O + N2-Succinyl-L-ornithine | cytosol | - | - | -
SOTA: Succinylornithine transaminase | 2-Oxoglutarate + N2-Succinyl-L-ornithine -> L-glutamate + N2-Succinyl-L-glutamate 5-semialdehyde | cytosol | 2.6.1.81 | DJ41_RS11785 or DJ41_RS20605 | -
ORNAT: L-ornithine:2-oxoglutarate aminotransferase | 2-Oxoglutarate + Ornithine <-> L-glutamate + H2O + H+ + 3,4-Dihydro-2H-Pyrrole-2-carboxylate | cytosol | - | WP_004639359.1 | -
DAPNTAKGAT: 2,5-Diaminopentanoate:2-oxoglutarate aminotransferase | 2-Oxoglutarate + Ornithine <-> L-glutamate + 5-amino-2-oxopentanoic acid | cytosol | - | WP_004693803.1 | -
SGSAD: Succinylglutamic semialdehyde dehydrogenase | H2O + NAD+ + N2-Succinyl-L-glutamate 5-semialdehyde -> 2 H+ + NADH + N2-Succinyl-L-glutamate | cytosol | 1.2.1.71 | DJ41_RS11795 | -
SGDS: Succinylglutamate desuccinylase | H2O + N2-Succinyl-L-glutamate -> L-glutamate + Succinate | cytosol | 3.5.1.96 | DJ41_RS11805 | -
SUCORNTC: N-succinyl-L-ornithine transcarbamylase | Carbamoyl phosphate + N2-Succinyl-L-ornithine -> phosphate + N-succinyl-L-citrulline | cytosol | 2.1.3.11 | - | -
SUCCITRDSs: N-succinyl-L-citrulline desuccinylase (spontaneous) | H2O + N-succinyl-L-citrulline -> L-citrulline + H+ + Succinate | cytosol | - | - | -
ARGDr: arginine deiminase | L-arginine + H2O <-> L-citrulline + Ammonium | cytosol | 3.5.3.6 | - | -
ORNTA: ornithine transaminase | 2-Oxoglutarate + Ornithine -> L-Glutamate 5-semialdehyde + L-glutamate | cytosol | 2.6.1.13 | - | -
ARGAMDTR: L-Arginine:glycine amidinotransferase | 4-Aminobutanoate + L-arginine <-> Ornithine + 4-Guanidinobutanoate | cytosol | - | WP_004639444.1 or HMPREF0015_RS09855 | -
4GBTAH: 4-Guanidinobutanoate amidinohydrolase | H2O + 4-Guanidinobutanoate <-> 4-Aminobutanoate + Urea | cytosol | - | WP_003830304.1 or BBBR_RS07155 | -
UREA: urease | H2O + 2 H+ + Urea -> CO2 + 2 Ammonium | cytosol | 3.5.1.5 | (DJ41_RS05690 and DJ41_RS05700 and DJ41_RS05695) or (DJ41_RS05715 and DJ41_RS05685 and DJ41_RS05710 and DJ41_RS05705) | -
UCO2Li: Urea:carbon-dioxide ligase (ADP-forming), irreversible | ATP + Bicarbonate + Urea -> ADP + Allophanate + H+ + phosphate | cytosol | - | WP_042874305.1 or WP_004639190.1 or HMPREF0015_RS08725 or WP_004639191.1 or WP_004639189.1 or HMPREF0015_RS08635 | -
ALPHNH: allophanate hydrolase | Allophanate + H2O + 3 H+ -> 2 CO2 + 2 Ammonium | cytosol | 3.5.1.54 | g.2555.peg.416 and g.2555.peg.616 | -
ORNCD: ornithine cyclodeaminase | Ornithine -> Ammonium + L-proline | cytosol | 4.3.1.12 | 537012.5.2696.peg | -
P5CRyr: L-ProlineNADP+ 5-oxidoreductase | NADP+ + L-proline <-> 1-Pyrroline-5-carboxylate + 2 H+ + NADPH | cytosol | 1.5.1.2 | 591001.3.peg.998 | -
P5CR: Pyrroline-5-Carboxylate Reductase | 1-Pyrroline-5-carboxylate + 2 H+ + NADPH -> NADP+ + L-proline | cytosol | 1.5.1.2 | - | -
PRO1x: L-ProlineNAD+ 5-Oxidoreductase | NAD+ + L-proline -> 1-Pyrroline-5-carboxylate + 2 H+ + NADH | cytosol | 1.5.1.2, 1.5.99.8 | g.2555.peg.2077 | -
PRO1xr: L-ProlineNAD+ 5-Oxidoreductase, reversible | NAD+ + L-proline <-> 1-Pyrroline-5-carboxylate + 2 H+ + NADH | cytosol | - | 882095.3.1406_6.peg or 882095.3.418_5.peg | -
PROD2: Proline Dehydrogenase | FAD + L-proline -> 1-Pyrroline-5-carboxylate + FADH2 + H+ | cytosol | 1.5.-.-, 1.5.99.8 | DJ41_RS19705 | -
PROLR: proline racemase | L-proline <-> D-proline | cytosol | 5.1.1.4 | T370_RS0110210 | -
5APTLPO: 5-Aminopentanoate:lipoate oxidoreductase (cyclizing) | Lipoate + 5-Aminopentanoate <-> H+ + D-proline + dihydrolipoate | cytosol | 1.4.1.12, 1.21.4.1 | (M018_RS0118540 or M018_RS0118535) or (M018_RS0118525 or M018_RS0118545 or M018_RS0118550) or (M018_RS0118525 or M018_RS0118545 or M018_RS0118550) | -
PRO_DR: D-proline reductase | H+ + NADH + D-proline -> NAD+ + 5-Aminopentanoate | cytosol | 1.21.4.1 | - | -
PAOOX: L-Proline,2-oxoglutarate:oxygen oxidoreductase (4-hydroxylating) | 2-Oxoglutarate + O2 + L-proline -> CO2 + Succinate + trans-4-hydroxy-L-proline | cytosol | 1.14.11.2 | RMET_RS15510 | -
4HPROI: trans-4-Hydroxy-L-proline 2-epimerase | trans-4-hydroxy-L-proline <-> cis-4-Hydroxy-D-proline | cytosol | 5.1.1.8 | DJ41_RS22265 | -
4HPROOX: cis-4-Hydroxy-D-proline:oxygen oxidoreductase (deaminating) | O2 + cis-4-Hydroxy-D-proline -> 1-Pyrroline-4-hydroxy-2-carboxylate + Hydrogen peroxide + H+ | cytosol | 1.4.3.3 | DJ41_RS22270 | -
1P4H2CBXLAH: 1-Pyrroline-4-hydroxy-2-carboxylate aminohydrolase (decyclizing) | 1-Pyrroline-4-hydroxy-2-carboxylate + H2O + H+ <-> 2,5-Dioxopentanoate + Ammonium | cytosol | 3.5.4.22 | g.2555.peg.1997 | -
PROD3: Proline dehydrogenase (trans-4-Hydroxy-L-proline) | FAD + trans-4-hydroxy-L-proline <-> FADH2 + H+ + L-1-Pyrroline-3-hydroxy-5-carboxylate | cytosol | 1.5.99.8 | DJ41_RS19705 | -
HPROxr: L-hydroxyproline oxidase (NAD), reversible | 2 H+ + NADH + L-1-Pyrroline-3-hydroxy-5-carboxylate <-> NAD+ + trans-4-hydroxy-L-proline | cytosol | 1.5.1.2, 1.5.1.12 | g.212219.CDS.485 | -
HYPD: Hydroxyproline dehydratase | trans-4-hydroxy-L-proline -> 1-Pyrroline-5-carboxylate + H2O + H+ | cytosol | - | - | -
HPROyr: L-hydroxyproline oxidase (NADP), reversible | 2 H+ + NADPH + L-1-Pyrroline-3-hydroxy-5-carboxylate <-> NADP+ + trans-4-hydroxy-L-proline | cytosol | 1.5.1.2, 1.5.1.12 | g.212219.CDS.485 | -
PROD3i: Proline dehydrogenase (trans-4-Hydroxy-L-proline), irreversible | FAD + trans-4-hydroxy-L-proline -> FADH2 + H+ + L-1-Pyrroline-3-hydroxy-5-carboxylate | cytosol | - | g.212219.CDS.919 | -
ARGDC: arginine decarboxylase | L-arginine + H+ -> agmatinium(2+) + CO2 | cytosol | 4.1.1.19 | g.2555.peg.952 or g.2555.peg.1244 | -
AGMT: agmatinase | agmatinium(2+) + H2O -> Putrescine + Urea | cytosol | 3.5.3.11 | g.2555.peg.626 | -
PSCNABT: Spermidine:putrescine 4-aminobutyltransferase | Putrescine + Spermidine <-> trimethylenediaminium + Homospermidine | cytosol | - | WP_004641379.1 | -
PTRCABT: Putrescine:putrescine 4-aminobutyltransferase (ammonia-forming) | 2 Putrescine <-> Ammonium + Homospermidine | cytosol | - | WP_003828511.1 or BBBR_RS02365 | -
PTRCAT: putrescine:pyruvate aminotransferase | Putrescine + Pyruvate <-> 4-Aminobutanal + L-alanine | cytosol | - | - | -
PTRCTA: Putrescine Transaminase | 2-Oxoglutarate + Putrescine -> 4-Aminobutanal + L-glutamate | cytosol | 2.6.1.29 | g.23271.CDS.4590 | -
CSPMDDH: carboxyspermidine:NADP+ oxidoreductase | L-Aspartate 4-semialdehyde + NADPH + Putrescine <-> H2O + NADP+ + Carboxyspermidine | cytosol | 1.5.1.43 | BQ2683_RS06575 | -
CSPMDDC: carboxyspermidine decarboxylase | 2 H+ + Carboxyspermidine -> CO2 + Spermidine | cytosol | 4.1.1, 4.1.1.96 | BQ2683_RS06570 | -
SPMDAT1: Spermidine acetyltransferase | Acetyl-CoA + Spermidine -> CoA + H+ + N(1)-acetylspermidinium(2+) | cytosol | 2.3.1.57 | 411901.7.peg.901 | -
SPMDAT2: Spermidine acetyltransferase (N8) | Acetyl-CoA + Spermidine -> CoA + H+ + N(8)-acetylspermidinium(2+) | cytosol | 2.3.1.57, 2.6.1.29 | 411901.7.peg.901 | -
GSPMDS: Glutathionylspermidine synthetase | ATP + Reduced glutathione + Spermidine -> ADP + Glutathionylspermidine + H+ + phosphate | cytosol | 6.3.1.8 | g.23271.CDS.1398 | -
GSPMDA: Glutathionylspermidine amidase | Glutathionylspermidine + H2O -> Reduced glutathione + Spermidine | cytosol | 3.5.1.78 | g.2555.peg.1098 | -
AGMD: Agmantine deiminase | agmatinium(2+) + H2O -> Ammonium + N-Carbamoylputrescine | cytosol | 3.5.3.12 | g.210980.CDS.1813 | -
NCPTRCA: N-Carbamoylputrescine amidase | H2O + 2 H+ + N-Carbamoylputrescine -> CO2 + Ammonium + Putrescine | cytosol | 3.5.1.53 | 349741.23.peg.2520 | -
EHGLAT: L-Erythro-4-Hydroxyglutamate:2-Oxoglutarate Aminotransferase | 2-Oxoglutarate + erythro-4-hydroxy-L-glutamate(1-) -> 4-hydroxy-2-oxoglutarate(2-) + L-glutamate | cytosol | 2.6.1.1 | g.2555.peg.1200 or g.2555.peg.1626 or g.2555.peg.220 or g.2555.peg.577 or g.2555.peg.1555 | -
DDPGA: 2-dehydro-3-deoxy-phosphogluconate aldolase | 4-hydroxy-2-oxoglutarate(2-) <-> glyoxylate + Pyruvate | cytosol | 4.1.2.14 | DJ41_RS07460 and DJ41_RS07460 | -
GGGABADr: gamma-glutamyl-gamma aminobutyric acid dehydrogenase | gamma-glutamyl-gamma-butyraldehyde + H2O + NADP+ <-> gamma-glutamyl-gamma aminobutyric acid + 2 H+ + NADPH | cytosol | 1.2.1.- | g.2555.peg.653 | -
GGGABARr: Gamma-glutamyl-gamma aminobutyric acid dehydrogenase, NAD | gamma-glutamyl-gamma-butyraldehyde + H2O + NAD+ <-> gamma-glutamyl-gamma aminobutyric acid + 2 H+ + NADH | cytosol | 1.2.1.- | g.2555.peg.653 | -
GGGABAH: gamma-glutamyl-gamma-aminobutyric acid hydrolase | gamma-glutamyl-gamma aminobutyric acid + H2O -> 4-Aminobutanoate + L-glutamate | cytosol | 3.5.1.94 | WP_004638496.1 | -
MTAP: 5-Methylthioadenosine Phosphorylase | 5-Methylthioadenosine + phosphate -> 5-Methylthio-5-deoxy-D-ribose 1-phosphate + Adenine | cytosol | 2.4.2.28 | g.2555.peg.475 | -
MTRI: 5-Methylthioribose-1-Phosphate Isomerase | 5-Methylthio-5-deoxy-D-ribose 1-phosphate <-> 5-Methylthio-5-deoxy-D-ribulose 1-phosphate | cytosol | 5.3.1.23 | g.210980.CDS.1927 | -
MDRPD: 5-Methylthio-5-Deoxy-D-Ribulose 1-Phosphate Dehydratase | 5-Methylthio-5-deoxy-D-ribulose 1-phosphate -> H2O + 2,3-diketo-5-methylthio-1-phosphopentane | cytosol | 4.2.1.109 | Bacillus_subtilis_B_1__.RAST.CDS.2026 | -
DKMPPD: 2, 3-Diketo-5-Methylthio-1-Phosphopentane Degradation Reaction | H2O + O2 + 2,3-diketo-5-methylthio-1-phosphopentane -> Formate + 2 H+ + phosphate + 2-keto-4-methylthiobutyrate | cytosol | - | - | -
UNK4: 2-keto-4-methylthiobutyrate transamination | L-glutamine + H+ + NADH + 2-keto-4-methylthiobutyrate -> L-glutamate + L-methionine + NAD+ | cytosol | - | - | -
MDRPDr: 5-Methylthio-5-deoxy-D-ribulose 1-phosphate dehydratase | 5-Methylthio-5-deoxy-D-ribulose 1-phosphate <-> H2O + 2,3-diketo-5-methylthio-1-phosphopentane | cytosol | - | - | -
5DOAN: 5-deoxyadenosine nuclosidase | 5-Deoxyadenosine + H2O -> Adenine + 5-deoxyribose | cytosol | - | - | -
ADMDC: Adenosylmethionine Decarboxylase | S-Adenosyl-L-methionine + H+ -> S-Adenosylmethioninamine + CO2 | cytosol | 4.1.1.50 | - | -
ADMDCr: Adenosylmethionine Decarboxylase | S-Adenosyl-L-methionine + H+ <-> S-Adenosylmethioninamine + CO2 | cytosol | 4.1.1.50 | - | -
ARGDA: Arginine deiminase | L-arginine + H2O -> L-citrulline + Ammonium | cytosol | 3.5.3.6 | - | -
AST: Arginine succinyltransferase | L-arginine + Succinyl-CoA -> CoA + H+ + N2-Succinyl-L-arginine | cytosol | 2.3.1.109 | DJ41_RS11790 | -
SADH: Succinylarginine dihydrolase | 2 H2O + 2 H+ + N2-Succinyl-L-arginine -> CO2 + 2 Ammonium + N2-Succinyl-L-ornithine | cytosol | 2.6.1.69 | DJ41_RS11800 | -
CBMKr: Carbamate kinase | ATP + CO2 + Ammonium <-> ADP + Carbamoyl phosphate + 2 H+ | cytosol | 2.7.2.2 | - | -
ACOCT: N-acetylornithine carbamoyltransferase | N(2)-acetyl-L-ornithine + Carbamoyl phosphate -> N-Acetyl-L-citrulline + phosphate | cytosol | 2.1.3.9 | 591001.3.peg.625 | -
MTAN: methylthioadenosine nucleosidase | 5-Methylthioadenosine + H2O -> Adenine + 5-Methylthio-D-ribose | cytosol | 3.2.2.16 | DJ41_RS09805 and DJ41_RS09805 | -
MTRK: 5-methylthioribose kinase | ATP + 5-Methylthio-D-ribose -> 5-Methylthio-5-deoxy-D-ribose 1-phosphate + ADP + H+ | cytosol | 2.7.1.100 | Bacillus_subtilis_B_1__.RAST.CDS.2021 | -
ARGR: Arginine racemase | L-arginine <-> D-arginine | cytosol | - | HMPREF0015_RS13115 or HMPREF0015_RS02575 | -
CRTNIH: Creatinine iminohydrolase | H2O + H+ + creatinine <-> Ammonium + N-Methylhydantoin | cytosol | - | HMPREF0015_RS14305 or WP_026056260.1 or HMPREF0015_RS00605 | -
MIMDZLDAH: N-Methylimidazolidine-2,4-dione amidohydrolase (ATP-hydrolysing) | ATP + 2 H2O + N-Methylhydantoin <-> ADP + 2 H+ + phosphate + N-Carbamoylsarcosine | cytosol | - | I581_RS12775 | -
MBPAOMT: S-Adenosyl-L-methionine:[myelin-basic-protein]-arginine N-omega methyltransferase | S-Adenosyl-L-methionine + [Myeline basic protein] L-arginine <-> S-Adenosyl-L-homocysteine + H+ + [Myeline basic protein] N(omega)-methyl-L-arginine | cytosol | - | WP_004640198.1 | -
ACONMT: Trans-aconitate methyltransferase | S-Adenosyl-L-methionine + trans-Aconitate -> S-Adenosyl-L-homocysteine + E-3-carboxy-2-pentenedioate 6-methyl ester | cytosol | 2.1.1.144 | 349741.23.peg.2064 | -
AMID2: amidase | H2O + 2-Phenylacetamide -> Ammonium + phenylacetate | cytosol | 3.5.1.4 | 349741.23.peg.2520 | -
AMID4: amidase | H2O + Acetamide -> Acetate + Ammonium | cytosol | 3.5.1.4 | 349741.23.peg.2520 | -
AMID5: amidase | H2O + Acrylamide -> Ammonium + acrylate | cytosol | 3.5.1.4 | 349741.23.peg.2520 | -
NOS1: Nitric Oxide Synthase (Intermediate Forming) | L-arginine + H+ + NADPH + O2 -> H2O + NADP+ + N-(omega)-Hydroxyarginine | cytosol | 1.14.13.39 | Bacillus_subtilis_B_1__.RAST.CDS.1257 | -
NWHARGOX: N-(omega)-Hydroxyarginine,NADPH:oxygen oxidoreductase (nitric-oxide-forming) | NADPH + 2 O2 + 2 N-(omega)-Hydroxyarginine -> 2 L-citrulline + 2 H2O + H+ + NADP+ + 2 Nitric oxide | cytosol | 1.14.13.165 | Bacillus_subtilis_B_1__.RAST.CDS.1257 | -
CBMK: Carbamate kinase | ATP + CO2 + Ammonium -> ADP + Carbamoyl phosphate + 2 H+ | cytosol | - | T370_RS0117000 or T370_RS0100550 | -
ARGOR: L-Arginine:oxygen 2-oxidoreductase (decarboxylating) | L-arginine + O2 <-> CO2 + H2O + 4-Guanidinobutanamide | cytosol | - | WP_004693259.1 | -
AMID: amidase | H2O + 4-Guanidinobutanamide -> Ammonium + 4-Guanidinobutanoate | cytosol | 3.5.1.4 | 349741.23.peg.2520 | -